One subsystem of BF (cumbof/muODE), a genome-scale metabolic model of an organism or community that the file does not name: 6 reactions and 4 genes.

1. D-mannonate hydro-lyase, EC 4.2.1.8
   D-Mannonate -> H2O + 2-keto-3-deoxygluconate  (cytosol)
   Genes: CR626927_1_132
   MetaNetX MNXR101679

2. ATP:2-dehydro-3-deoxy-D-gluconate 6-phosphotransferase, EC 2.7.1.178, 2.7.1.45
   ATP + 2-keto-3-deoxygluconate -> H+ + ADP + 2-Keto-3-deoxy-6-phosphogluconate  (cytosol)
   Genes: CR626927_1_2654
   MetaNetX MNXR97216

3. 2-dehydro-3-deoxy-D-gluconate-6-phosphate D-glyceraldehyde-3-phosphate-lyase, EC 4.1.2.55, 4.1.2.14
   2-Keto-3-deoxy-6-phosphogluconate <-> Pyruvate + Glyceraldehyde3-phosphate  (cytosol)
   KEGG R05605; MetaNetX MNXR97897

4. 2-dehydro-3-deoxy-D-galactonate-6-phosphate D-glyceraldehyde-3-phosphate-lyase (pyruvate-forming), EC 4.1.2.55, 4.1.2.14
   2-Dehydro-3-deoxy-D-galactonate 6-phosphate <-> Pyruvate + Glyceraldehyde3-phosphate  (cytosol)
   KEGG R01064; MetaNetX MNXR97220

5. D-4-Hydroxy-2-oxoglutarate glyoxylate-lyase, EC 4.1.1.112
   (2R)-2-hydroxy-4-oxopentanedioate <-> Pyruvate + Glyoxalate  (cytosol)
   Genes: CR626927_1_2751 or CR626927_1_3061

6. ATP:2-dehydro-3-deoxy-D-gluconate 6-phosphotransferase, EC 2.7.1.178, 2.7.1.45
   ATP + 2-keto-3-deoxygluconate -> H+ + ADP + 2-Dehydro-3-deoxy-D-galactonate 6-phosphate  (cytosol)
   Genes: CR626927_1_2654

Genes: CR626927_1_2654, CR626927_1_132, CR626927_1_2751, CR626927_1_3061

Subsystem: D-fructuronate degradation